Tyrosine, Tryptophan, and Phenylalanine Metabolism in an organism or community that the file does not name
Subsystem of Dyella79_base (Unsaif/metabolic_modelling_advancements), a genome-scale metabolic model of an organism or community that the file does not name. It holds 20 reactions and 28 genes.
The model file names no subsystems; reactions are grouped by the subsystem or pathway that their identifiers have in BiGG, VMH, KEGG or MetaCyc, so a group may be only a fragment of its pathway.

1. 3-deoxy-D-arabino-heptulosonate 7-phosphate synthetase, EC 2.5.1.54
   D-Erythrose 4-phosphate + H2O + Phosphoenolpyruvate -> 2-Dehydro-3-deoxy-D-arabino-heptonate 7-phosphate + Phosphate  (cytosol)
   Genes: WP_026635857.1 or WP_035323762.1 or WP_051548539.1

2. 3-dehydroquinate synthase, EC 4.2.3.4
   2-Dehydro-3-deoxy-D-arabino-heptonate 7-phosphate -> 3-Dehydroquinate + Phosphate  (cytosol)
   Genes: WP_026633563.1

3. 3-dehydroquinate dehydratase, irreversible, EC 4.2.1.10
   3-Dehydroquinate -> 3-Dehydroshikimate + H2O  (cytosol)
   Genes: WP_026634935.1

4. Shikimate dehydrogenase, EC 1.1.1.282
   3-Dehydroshikimate + H+ + NADPH <-> NADP+ + Shikimate  (cytosol)
   Genes: WP_026634715.1 or WP_026634973.1

5. Shikimate kinase, EC 2.7.1.71
   ATP + Shikimate -> ADP + H+ + Shikimate 5-phosphate  (cytosol)
   Genes: WP_026633562.1

6. 3-phosphoshikimate 1-carboxyvinyltransferase, EC 2.5.1.19
   Phosphoenolpyruvate + Shikimate 5-phosphate <-> 5-O-(1-Carboxyvinyl)-3-phosphoshikimate + Phosphate  (cytosol)
   Genes: WP_026636501.1

7. Chorismate synthase, EC 4.2.3.5
   5-O-(1-Carboxyvinyl)-3-phosphoshikimate -> Chorismate + Phosphate  (cytosol)
   Genes: WP_026633142.1

8. Anthranilate synthase, EC 4.1.3.27
   Chorismate + L-Glutamine -> Anthranilate + L-Glutamate + H+ + Pyruvate  (cytosol)
   Genes: WP_026634844.1 or (WP_026633851.1 and WP_026633869.1)

9. Anthranilate phosphoribosyltransferase, EC 2.4.2.18
   Anthranilate + 5-Phospho-alpha-D-ribose 1-diphosphate -> Diphosphate + N-(5-Phospho-D-ribosyl)anthranilate  (cytosol)
   Genes: WP_026634844.1 or WP_081805026.1

10. Phosphoribosylanthranilate isomerase (irreversible), EC 5.3.1.24
   N-(5-Phospho-D-ribosyl)anthranilate -> 1-(2-Carboxyphenylamino)-1-deoxy-D-ribulose 5-phosphate  (cytosol)
   Genes: WP_026633147.1

11. Indole-3-glycerol-phosphate synthase, EC 4.1.1.48
   1-(2-Carboxyphenylamino)-1-deoxy-D-ribulose 5-phosphate + H+ -> C'-(3-Indolyl)-glycerol 3-phosphate + CO2 + H2O  (cytosol)
   Genes: WP_026633849.1

12. Tryptophan synthase (indoleglycerol phosphate), EC 4.2.1.20
   C'-(3-Indolyl)-glycerol 3-phosphate + L-Serine -> Glyceraldehyde 3-phosphate + H2O + L-Tryptophan  (cytosol)
   Genes: WP_026633149.1 and WP_026633150.1

13. Tryptophan synthase (indoleglycerol phosphate), EC 4.2.1.20
   C'-(3-Indolyl)-glycerol 3-phosphate -> Glyceraldehyde 3-phosphate + Indole  (cytosol)
   Genes: WP_026633150.1

14. Tryptophan synthase (indole), EC 4.2.1.20
   Indole + L-Serine -> H2O + L-Tryptophan  (cytosol)
   Genes: WP_026633149.1

15. Phenylalanine transaminase, EC 2.6.1.9
   2-Oxoglutarate + L-Phenylalanine <-> L-Glutamate + Phenylpyruvate  (cytosol)
   Genes: WP_026633050.1 or WP_026633370.1 or WP_026633763.1 or WP_026634041.1 or WP_026634099.1 or WP_026635041.1 or WP_026636318.1 or WP_026636480.1

16. Tyrosine transaminase, EC 2.6.1.1, 2.6.1.5, 2.6.1.57
   2-Oxoglutarate + L-Tyrosine <-> 3-(4-Hydroxyphenyl)pyruvate + L-Glutamate  (cytosol)
   Genes: WP_026633050.1 or WP_026634099.1 or WP_026635041.1 or WP_026636318.1 or WP_026636480.1

17. Chorismate mutase, EC 5.4.99.5
   Chorismate -> Prephenate  (cytosol)
   Genes: WP_026636500.1

18. Prephenate dehydrogenase, EC 1.3.1.12
   NAD+ + Prephenate -> 3-(4-Hydroxyphenyl)pyruvate + CO2 + NADH  (cytosol)
   Genes: WP_026636501.1

19. Prephenate dehydratase, EC 4.2.1.91
   H+ + Prephenate -> CO2 + H2O + Phenylpyruvate  (cytosol)
   Genes: WP_026636500.1

20. Indole 3 pyruvate decarboxylase, EC 4.1.1.74
   H+ + Indolepyruvate <-> CO2 + Indole 3 acetaldehyde  (cytosol)
   Genes: WP_081805296.1

Genes: WP_026634844.1, WP_081805026.1, WP_026633851.1, WP_026633869.1, WP_026636500.1, WP_026633142.1, WP_026635857.1, WP_035323762.1, WP_051548539.1, WP_026633563.1, WP_026634935.1, WP_026633849.1, WP_081805296.1, WP_026633050.1, WP_026633370.1, WP_026633763.1, WP_026634041.1, WP_026634099.1, WP_026635041.1, WP_026636318.1, WP_026636480.1, WP_026636501.1, WP_026633147.1, WP_026634715.1, WP_026634973.1, WP_026633562.1, WP_026633149.1, WP_026633150.1